One subsystem of halo_metacycmodel_50 (Halo-GEM), a genome-scale metabolic model of an organism that the file does not name: 6 reactions and 10 genes.

1. anthranilate synthase, EC 4.1.3.27
   chorismate + L-glutamine <=> anthranilate + L-glutamate + H+ + pyruvate  (system)
   Genes: g0266 or g0267 or g3201 or g3202

2. anthranilate phosphoribosyl transferase;anthranilate phosphoribosyltransferase, EC 2.4.2.18
   N-(5-phosphoribosyl)-anthranilate + diphosphate <=> anthranilate + 5-phospho-alpha-D-ribose 1-diphosphate  (system)
   Genes: g3202

3. phosphoribosylanthranilate isomerase, EC 5.3.1.24
   N-(5-phosphoribosyl)-anthranilate => 1-(o-carboxyphenylamino)-1'-deoxyribulose 5'-phosphate  (system)
   Genes: g3203 or g3635

4. indole-3-glycerol phosphate synthase, EC 4.1.1.48
   1-(o-carboxyphenylamino)-1'-deoxyribulose 5'-phosphate + H+ => CO2 + (1S,2R)-1-C-(indol-3-yl)glycerol 3-phosphate + H2O  (system)
   Genes: g3203

5. Indole-3-glycerol phosphate lyase;;indoleglycerol phosphate aldolase;indole-3-glycerol phosphate lyase, EC 4.1.2.8
   (1S,2R)-1-C-(indol-3-yl)glycerol 3-phosphate <=> D-glyceraldehyde 3-phosphate + indole  (system)
   Genes: g0783 or g3637

6. tryptophan synthase;tryptophan synthase beta subunit dimer, EC 4.2.1.122
   indole + L-serine => L-tryptophan + H2O  (system)
   Genes: g0784 or g3636

Genes: g3203, g0784, g3636, g0783, g3637, g0266, g0267, g3201, g3202, g3635

Subsystem: L-tryptophan biosynthesis